KBase model GCF_000316515.1: Amino sugar and nucleotide sugar metabolism
Organism: Cyanobium gracile PCC 6307
15 reactions and 20 genes.
The model file names no subsystems; reactions are grouped by the subsystem or pathway that their identifiers have in BiGG, VMH, KEGG or MetaCyc, so a group may be only a fragment of its pathway.

reaction | equation | compartment | EC | gene rule | PMID
CDPglucose 4,6-hydro-lyase | CDP-glucose → H2O + CDP-4-dehydro-6-deoxy-D-glucose | cytosol | 4.2.1.45 | CYAGR_RS10305 | -
N-Acetyl-D-glucosamine-6-phosphate amidohydrolase | H2O + N-Acetyl-D-glucosamine 6-phosphate ⇌ Acetate + D-Glucosamine phosphate | cytosol | 3.5.1.25 | CYAGR_RS13445 | -
D-glucosamine-6-phosphate aminohydrolase (ketol isomerizing) | H2O + D-Glucosamine phosphate → NH3 + D-fructose-6-phosphate | cytosol | 3.5.99.6 | CYAGR_RS14750 | -
D-Glucosamine 1-phosphate 1,6-phosphomutase | D-Glucosamine1-phosphate ⇌ D-Glucosamine phosphate | cytosol | 5.4.2.10 | CYAGR_RS09900 and CYAGR_RS09455 | -
N-Acetyl-D-glucosamine 6-phosphate 2-epimerase | N-Acetyl-D-glucosamine 6-phosphate ⇌ N-Acetylmannosamine 6-phosphate | cytosol | 5.1.3.9 | CYAGR_RS15200 | -
ATP:N-acyl-D-mannosamine 6-phosphotransferase | ATP + N-Acetyl-D-mannosamine ⇌ ADP + H+ + N-Acetylmannosamine 6-phosphate | cytosol | 2.7.1.60 | CYAGR_RS00645 | -
UDP-6-sulfo-6-deoxyglucose sulfohydrolase | UDP-glucose + Sulfite ⇌ H2O + UDP-6-sulfoquinovose | cytosol | 3.13.1.1 | CYAGR_RS10850 | -
UDP-N-acetylmuramate:NADP+ oxidoreductase | NADP + UDP-MurNAc ⇌ NADPH + H+ + UDP-N-acetylglucosamine enolpyruvate | cytosol | 1.1.1.158, 1.3.1.98 | CYAGR_RS10980 | -
Phosphoenolpyruvate:UDP-N-acetyl-D-glucosamine 1-carboxyvinyl-transferase | UDP-N-acetylglucosamine + Phosphoenolpyruvate ⇌ Phosphate + UDP-N-acetylglucosamine enolpyruvate | cytosol | 2.5.1.7 | CYAGR_RS06320 | -
chitobiose N-acetylglucosaminohydrolase | H2O + Chitobiose → 2 N-Acetyl-D-glucosamine | cytosol | 3.2.1.52 | CYAGR_RS13880 | -
Acetyl-CoA:D-glucosamine-1-phosphate N-acetyltransferase | Acetyl-CoA + D-Glucosamine1-phosphate → CoA + H+ + N-Acetyl-D-glucosamine1-phosphate | cytosol | 2.3.1.157 | CYAGR_RS01805 | -
UTP:N-acetyl-alpha-D-glucosamine-1-phosphate uridylyltransferase | UTP + N-Acetyl-D-glucosamine1-phosphate ⇌ PPi + UDP-N-acetylglucosamine | cytosol | 2.7.7.23 | CYAGR_RS01805 | -
UDP-N-acetyl-D-glucosamine 2-epimerase | H2O + UDP-N-acetylglucosamine → UDP + N-Acetyl-D-mannosamine | cytosol | 3.2.1.183, 5.1.3.14 | CYAGR_RS15380 | -
UDP-N-acetyl-D-glucosamine 4-epimerase | UDP-N-acetylglucosamine ⇌ UDP-N-acetyl-D-galactosamine | cytosol | 5.1.3.2, 5.1.3.7 | CYAGR_RS15245 and CYAGR_RS05735 and CYAGR_RS10615 and CYAGR_RS10295 and CYAGR_RS10640 and CYAGR_RS10095 and CYAGR_RS05645 | -
UDP-N-acetyl-D-glucosamine 2-epimerase | UDP-N-acetylglucosamine ⇌ UDP-N-acetyl-D-mannosamine | cytosol | 5.1.3.14 | CYAGR_RS15380 | -